Reactions with no subsystem in Lactobacillus pasteurii DSM 23907 = CRBIP 24.76
Subsystem of Lactobacillus pasteurii DSM 23907 CRBIP 24 76 (ModelSEED/AGORA2_models), a genome-scale metabolic model of Lactobacillus pasteurii DSM 23907 = CRBIP 24.76. It holds 11 reactions and 12 genes.

1. 4-carboxymuconolactone decarboxylase (CMLDC), EC 4.1.1.44
   2-Carboxy-2,5-dihydro-5-oxofuran-2-acetate + H+ → 5-Oxo-4,5-dihydrofuran-2-acetate + CO2  (cytoplasm)
   Genes: FC52_RS08055

2. pyruvate oxidase (PYROX), EC 1.2.3.3
   H+ + O2 + phosphate + Pyruvate → Acetyl phosphate + CO2 + Hydrogen peroxide  (cytoplasm)
   Genes: FC52_RS06495

3. Stearoyl-glycerol-3-phosphate O-acyltransferase (SGAT)
   Glycerol 3-phosphate + Stearoyl-CoA (n-C18:0CoA) → 1-octadecanoyl-sn-glycerol 3-phosphate + CoA  (cytoplasm)
   Genes: FC52_RS01405 and FC52_RS00540

4. Peptide-methionine thioredoxin-disulfide S-oxidoreductase (TRDOXOX)
   H2O + Peptide-L-methionine + Oxidized thioredoxin ⇌ Peptide-L-methionine (R)-S-oxide + Reduced thioredoxin  (cytoplasm)
   Genes: FC52_RS01090

5. L-Asparagine Amidohydrolase / Cyanoamino Acid Metabolism / Nitrogen Metabolism Ec:3.5.1.1 Ec:3.5.1.38 (r0127)
   L-asparagine + H2O → L-aspartate + Ammonium  (cytoplasm)
   Genes: FC52_RS07695 or FC52_RS06095

6. bio1
   0.0030965 10-Formyltetrahydrofolate + 0.0030965 2-Demethylmenaquinone 8 + 0.0030965 5-Methyltetrahydrofolate + 0.0030965 acyl carrier protein + 0.025011 Peptidoglycan polymer (n subunits) + 0.0030965 Adenosylcobalamin + 0.42793 L-alanine + 0.0030965 S-Adenosyl-L-methionine + 0.2467 L-arginine + 0.20083 L-asparagine + 0.20083 L-aspartate + 40.1102 ATP + 0.0030965 calcium(2+) + 0.0030965 Chloride + 0.010648 cardiolipin (tetraoctadecanoyl, n-C18:0) + 0.010648 cardiolipin (14-methyl-hexadecanoyl, anteiso-C17) + 0.010648 cardiolipin (15-methyl-hexadecanoyl, iso-C17) + 0.0030965 CoA + 0.0030965 Co2+ + 0.084104 CTP + 0.0030965 Cu2+ + 0.076147 L-cysteine + 0.019708 dATP + 0.012337 dCTP + 0.012337 dGTP + DNA replication + 0.019708 dTTP + 0.0030965 FAD + 0.0030965 Fe2+ + 0.0030965 Fe3+ + 0.21909 L-glutamine + 0.21909 L-glutamate + 0.50987 Glycine + 0.001806 glycerol teichoic acid (n=45), linked, unsubstituted + 0.001806 glycerol teichoic acid (n=45), linked, D-ala substituted + 0.001806 glycerol teichoic acid (n=45), linked, glucose substituted + 0.0030965 Reduced glutathione + 0.13541 GTP + 35.5403 H2O + 0.079264 L-histidine + 0.2418 L-isoleucine + 0.0030965 potassium + 0.37539 L-leucine + 0.28544 L-lysine + 0.1278 L-methionine + 0.0030965 magnesium + 0.0030965 Mn2+ + 0.0030965 Menaquinone 8 + 0.0030965 NAD+ + 0.0030965 NADP+ + 0.010648 phosphatidylethanolamine (dioctadecanoyl, n-C18:0) + 0.010648 Phosphatidylethanolamine (14-methyl-hexadecanoyl, anteiso-C17) + 0.010648 Phosphatidylethanolamine (15-methyl-hexadecanoyl, iso-C17) + 0.010648 Phosphatidylglycerol (dioctadecanoyl, n-C18:0) + 0.010648 Phosphatidylglycerol (14-methyl-hexadecanoyl, anteiso-C17) + 0.010648 Phosphatidylglycerol (15-methyl-hexadecanoyl, iso-C17) + 0.15452 L-phenylalanine + 0.0030965 Protoheme + 0.18435 L-proline + Protein biosynthesis + 0.0030965 Putrescine + 0.0030965 Pyridoxal 5-phosphate + 0.0030965 Ubiquinone-8 + 0.0030965 Riboflavin + RNA transcription + 0.17946 L-serine + 0.0030965 Siroheme + 0.0030965 sulfate + 0.0030965 Spermidine + 0.001885 minor teichoic acid (acetylgalactosamine glucose phosphate, n=30) + 0.0030965 5,6,7,8-Tetrahydrofolate + 0.0030965 Thiamine diphosphate + 0.21107 L-threonine + 0.047202 L-tryptophan + 0.12068 L-tyrosine + 0.025011 Undecaprenyl diphosphate + 0.090832 UTP + 0.35223 L-valine + 0.0030965 Zinc → 0.025011 Peptidoglycan polymer (n-1 subunits) + 40 ADP + 0.0030965 apoprotein + Produced biomass + 0.0030965 Cobinamide + 0.0030965 5,6-Dimethylbenzimidazole + 40 H+ + 39.9969 phosphate + 0.48461 Diphosphate  (cytoplasm)

7. ATP:AMP Phosphotransferase Ec:2.7.4.11 (r0345)
   ATP + dAMP(2-) ⇌ ADP + dADP  (cytoplasm)
   Genes: FC52_RS04300

8. ATP:Deoxyguanosine 5-Phosphotransferase (r0456), EC 2.7.1.113
   ATP + Deoxyguanosine → ADP + dGMP + H+  (cytoplasm)
   Genes: (FC52_RS08235 or FC52_RS08240) and (FC52_RS08235 or FC52_RS08240)

9. (R)-Mevalonate:NADP+ Oxidoreductase (Coa Acylating) (r0488), EC 1.1.1.34
   CoA + (R)-mevalonate + 2 NADP+ ⇌ 2 H+ + Hydroxymethylglutaryl-CoA + 2 NADPH  (cytoplasm)

10. 2-Deoxy-D-Ribose 1-Phosphate 1, 5-Phosphomutase Ec:5.4.2.7 (r0570)
   2-Deoxy-D-ribose 1-phosphate ⇌ 2-deoxy-D-ribose 5-phosphate(2-)  (cytoplasm)
   Genes: FC52_RS08010

11. (R)-4-Phosphopantothenate:L-Cysteine Ligase Ec:6.3.2.5 (r0671)
   D-4-Phosphopantothenate + CTP + L-cysteine → N-((R)-4-Phosphopantothenoyl)-L-cysteine + CMP + H+ + Diphosphate  (cytoplasm)
   Genes: FC52_RS01695